A KEGG organism pathway
Organism: Chelativorans sp. BNC1 (Prokaryotes > Bacteria > Alphaproteobacteria > Chelativorans)
The steps and any description are KEGG's general ones. This genome's genes are matched to them by orthology.

## Genes
Meso_0990: exonuclease RecJ [K07462; EC 3.1.-.-]
Meso_0204: single-strand binding protein [K03111]
Meso_1397: single-strand binding protein [K03111]
Meso_3832: single-strand binding protein [K03111]
Meso_0003: DNA replication and repair protein RecF [K03629]
Meso_0952: DNA replication and repair protein RecO [K03584]
Meso_4091: DNA replication and repair protein RecR [K06187]
Meso_1263: RecA protein [K03553]
Meso_3945: DNA polymerase I [K02335; EC 2.7.7.7]
Meso_3178: Holliday junction DNA helicase subunit RuvA [K03550]
Meso_3176: Holliday junction DNA helicase subunit RuvB [K03551; EC 5.6.2.4]
Meso_3179: Holliday junction endonuclease RuvC [K01159; EC 3.1.21.10]
Meso_1704: ATP-dependent DNA helicase RecG [K03655; EC 5.6.2.4]
Meso_1255: DNA polymerase III, alpha subunit [K02337; EC 2.7.7.7]
Meso_0002: DNA polymerase III, beta subunit [K02338; EC 2.7.7.7]
Meso_4057: DNA polymerase III, tau subunit [K02343; EC 2.7.7.7]
Meso_3317: DNA polymerase III, delta subunit [K02340; EC 2.7.7.7]
Meso_1582: DNA polymerase III, delta prime subunit [K02341; EC 2.7.7.7]
Meso_2226: DNA polymerase III, epsilon subunit [K02342; EC 2.7.7.7]
Meso_3482: DNA polymerase III, epsilon subunit [K02342; EC 2.7.7.7]
Meso_1755: DNA polymerase III, chi subunit [K02339; EC 2.7.7.7]
Meso_3213: replication restart DNA helicase PriA [K04066; EC 5.6.2.4]

This pathway is Homologous recombination - Chelativorans sp. BNC1.
KEGG pathway mes03440
Class: Genetic Information Processing > Replication and repair
